One subsystem of Path2Models BMID000000142490, a genome-scale metabolic model of Escherichia coli O7:K1 str. CE10: 6 reactions and 12 genes.
The model assigns no subsystems; reactions are grouped by the KEGG pathway of their KEGG reaction, so a group may be only a fragment of its pathway. Arrows are two-way because the pipeline did not curate directions.

1. R03898, EC 4.2.1.35
   H2O + citraconate(2-) ⇌ D-erythro-3-methylmalate(2-)  (intracellular)
   Genes: CE10_0074 or CE10_0075

2. (2R,3S)-3-methylmalate:NAD+ oxidoreductase, EC 1.1.1.85, 1.1.1.n5
   NADH(2-) + CO(2) + 2-oxobutanoate ⇌ D-erythro-3-methylmalate(2-) + NAD(+)  (intracellular)
   Genes: CE10_0076

3. (R)-2-Methylmalate hydro-lyase, EC 4.2.1.35
   H2O + citraconate(2-) ⇌ D-citramalate(2-)  (intracellular)
   Genes: CE10_0074 or CE10_0075

4. pyruvate:pyruvate acetaldehydetransferase (decarboxylating), EC 2.2.1.6, 4.1.3.18
   H(+) + 2 pyruvate ⇌ CO(2) + 2-acetyllactate  (intracellular)
   Genes: CE10_0079 or CE10_0080 or CE10_4313 or CE10_4314 or CE10_4412 or CE10_4413

5. L-threo-3-Methylaspartate ammonia-lyase, EC 4.3.1.2
   mesaconate + NH4(+) ⇌ threo-3-methyl-L-aspartate(1-)  (intracellular)
   Genes: CE10_0730

6. Itaconate:CoA ligase (ADP-forming), EC 6.2.1.5
   CoA + itaconate(2-) + ATP ⇌ itaconyl-CoA(5-) + ADP + phosphate  (intracellular)
   Genes: CE10_0715 or CE10_0716

Subsystem: C5-Branched dibasic acid metabolism